One subsystem of 1262942.0 (lanl/friendlyNets), a genome-scale metabolic model of Roseburia sp. CAG:182: 3 reactions and 4 genes.
The model file names no subsystems; reactions are grouped by the subsystem or pathway that their identifiers have in BiGG, VMH, KEGG or MetaCyc, so a group may be only a fragment of its pathway.

- UDP-MurNAc + ATP + L-Alanine → UDP-N-acetylmuramoyl-L-alanine + ADP + Phosphate + H+ in the cytosol. UDP-N-acetylmuramate:L-alanine ligase (ADP-forming) (EC 6.3.2.8), encoded by CDF42124.1 or CDF42125.1.
- D-Glutamate + ATP + UDP-N-acetylmuramoyl-L-alanine → ADP + Phosphate + H+ + UDP-N-acetylmuramoyl-L-alanyl-D-glutamate in the cytosol. UDP-N-acetylmuramoyl-L-alanine:D-glutamate ligase(ADP-forming) (EC 6.3.2.9), encoded by CDF42368.1.
- L-Glutamate ⇌ D-Glutamate in the cytosol. glutamate racemase (EC 5.1.1.3), encoded by CDF42353.1.

Genes: CDF42124.1, CDF42125.1, CDF42368.1, CDF42353.1

Subsystem: D-Glutamine and D-glutamate metabolism